28188.26 (emmamglass/Bacterial_Pathogens_GENRE_Database): Glycolysis / Gluconeogenesis
Organism: Capnocytophaga canimorsus
25 reactions and 28 genes.
The model file names no subsystems; reactions are grouped by the subsystem or pathway that their identifiers have in BiGG, VMH, KEGG or MetaCyc, so a group may be only a fragment of its pathway.
Gene identifiers with a prefix, such as ccm:Ccan_05180, appear to be sequence matches in KEGG and can belong to other species.

reaction | equation | compartment | EC | gene rule | PMID
Enzyme N6-(Dihydrolipoyl)Lysine:Nad+ Oxidoreductase; Dihydrolipoyl Dehydrogenase | Dihydrolipoamide-E + NAD <-> Enzyme N6-(lipoyl)lysine + NADH + H+ | cytosol | 1.8.1.4 | ccm:Ccan_05180 or ccm:Ccan_08480 | -
ATP:oxaloacetate carboxy-lyase (transphosphorylating) | Oxaloacetate + ATP <-> ADP + CO2 + Phosphoenolpyruvate | cytosol | 4.1.1.49 | ccyn:CGC48_09870 | -
14-3-2-protein | 2-Phospho-D-glycerate <-> Phosphoenolpyruvate + H2O | cytosol | 4.2.1.11 | ccm:Ccan_04710 | -
ATP:pyruvate 2-O-phosphotransferase | ADP + Phosphoenolpyruvate + H+ <-> ATP + Pyruvate | cytosol | 2.7.1.40 | ccm:Ccan_02730 | -
pyruvate dehydrogenase E1 component alpha subunit | Pyruvate + TPP + H+ -> CO2 + 2-Hydroxyethyl-ThPP | cytosol | 1.2.4.1, 2.2.1.6, 4.1.1.1 | ccm:Ccan_06020 or rub:GBA63_11955 or ccm:Ccan_06010 or ccm:Ccan_09200 or ccm:Ccan_06140 | -
2-(alpha-Hydroxyethyl)thiamine diphosphate:lipoamide | Lipoamide + 2-Hydroxyethyl-ThPP <-> TPP + S-Acetyldihydrolipoamide | cytosol | 1.2.4.1 | ccm:Ccan_09200 or ccm:Ccan_06140 | -
DIHYDLIPACETRANS-RXN | Acetyl-CoA + Dihydrolipoamide <-> S-Acetyldihydrolipoamide + CoA | cytosol | 2.3.1.12 | ccm:Ccan_09190 | -
Gtp:Oxaloacetate Carboxy-Lyase (Adding Gtp;Phosphoenolpyruvate-Forming) | Oxaloacetate + GTP <-> CO2 + GDP + Phosphoenolpyruvate | cytosol | 4.1.1.32 | tbz:BK011_03200 | -
Acetyl-Coa Synthetase | ATP + CoA + Acetate -> PPi + AMP + Acetyl-CoA + H+ | cytosol | 6.2.1.1 | ccm:Ccan_09210 | -
ATP:alpha-D-glucose 6-phosphotransferase | ATP + ALPHA-D-GLUCOSE <-> ADP + H+ + 6-O-phosphonato-alpha-D-glucopyranose | cytosol | 2.7.1.1, 2.7.1.2 | myl:C3E77_01360 | -
RXN-6182 | 6-O-phosphonato-alpha-D-glucopyranose <-> 6-O-phosphonato-beta-D-fructofuranose | cytosol | 5.3.1.9 | ccm:Ccan_17560 | -
D-fructose 1,6-diphosphatase | 1,6-di-O-phosphonato-beta-D-fructofuranose + H2O <-> Phosphate + 6-O-phosphonato-beta-D-fructofuranose | cytosol | 3.1.3.11 | ccm:Ccan_02830 | -
6-phosphofructokinase | ATP + 6-O-phosphonato-beta-D-fructofuranose <-> ADP + H+ + 1,6-di-O-phosphonato-beta-D-fructofuranose | cytosol | 2.7.1.11 | ccm:Ccan_10230 | -
1,6-Diphosphofructose aldolase | 1,6-di-O-phosphonato-beta-D-fructofuranose <-> Glycerone-phosphate + Glyceraldehyde3-phosphate | cytosol | 4.1.2.13 | ccm:Ccan_16610 | -
Triosephosphate Isomerase | Glyceraldehyde3-phosphate <-> Glycerone-phosphate | cytosol | 5.3.1.1 | peo:AS203_08950 or ccm:Ccan_20660 | -
3-phosphoglyceraldehyde dehydrogenase | NAD + Phosphate + Glyceraldehyde3-phosphate <-> 1,3-Bisphospho-D-glycerate + NADH + H+ | cytosol | 1.2.1.12, 1.2.1.59 | ccm:Ccan_10210 | -
3-PGK | ATP + 3-Phosphoglycerate <-> ADP + 1,3-Bisphospho-D-glycerate | cytosol | 2.7.2.3 | ccm:Ccan_01920 | -
D-glyceraldehyde 3-phosphate:NADP+ oxidoreductase | H2O + NADP + Glyceraldehyde3-phosphate <-> NADPH + 2 H+ + 3-Phosphoglycerate | cytosol | 1.2.1.9 | ccm:Ccan_17910 | -
2-Phospho-D-glycerate 2,3-phosphomutase | 3-Phosphoglycerate <-> 2-Phospho-D-glycerate | cytosol | 5.4.2.1, 5.4.2.11, 5.4.2.12 | ccm:Ccan_14900 or ccoo:ATE51_02782 | -
Itp:Oxaloacetate Carboxy-Lyase (Adding Itp; Phosphoenolpyruvate-Forming) | Oxaloacetate + ITP -> CO2 + Phosphoenolpyruvate + IDP | cytosol | 4.1.1.32 | tbz:BK011_03200 | -
Phosphoglucomutase | Glucose-1-phosphate <-> D-glucose-6-phosphate | cytosol | 5.4.2.2, 5.4.2.5 | salx:SALLE_v1c03860 or ccm:Ccan_07910 | -
Glucose-6-Phosphate Isomerase | D-glucose-6-phosphate <-> beta-D-Glucose 6-phosphate | cytosol | 5.1.3.15, 5.3.1.9 | ccm:Ccan_17560 | -
Glucose-6-Phosphate Isomerase | beta-D-Glucose 6-phosphate <-> D-fructose-6-phosphate | cytosol | 5.3.1.9 | ccm:Ccan_17560 | -
Glucokinase | ATP + beta-D-Glucose <-> ADP + H+ + beta-D-Glucose 6-phosphate | cytosol | 2.7.1.1, 2.7.1.2 | myl:C3E77_01360 | -
Aldose 1-epimerase | D-Glucose <-> beta-D-Glucose | cytosol | 5.1.3.3 | ccm:Ccan_05570 | -

Genes: ccm:Ccan_14900, ccoo:ATE51_02782, peo:AS203_08950, ccm:Ccan_20660, ccm:Ccan_05180, ccm:Ccan_08480, ccm:Ccan_04710, ccm:Ccan_17560, ccyn:CGC48_09870, ccm:Ccan_02830, ccm:Ccan_09210, myl:C3E77_01360, ccm:Ccan_06020, rub:GBA63_11955, ccm:Ccan_06010, ccm:Ccan_09200, ccm:Ccan_06140, ccm:Ccan_02730, ccm:Ccan_10210, ccm:Ccan_09190, ccm:Ccan_16610, tbz:BK011_03200, ccm:Ccan_17910, ccm:Ccan_10230, salx:SALLE_v1c03860, ccm:Ccan_07910, ccm:Ccan_01920, ccm:Ccan_05570